# Ubiquinone and other terpenoid-quinone biosynthesis - Xanthomonas citri pv. citri UI7
KEGG pathway xcu00130
Organism: Xanthomonas citri pv. citri UI7 (Prokaryotes > Bacteria > other Gammaproteobacteria > Xanthomonas)
Genes are placed on KEGG's reference pathway by orthology. The organism may not use every step.
Class: Metabolism > Metabolism of cofactors and vitamins

Ubiquinone (UQ), also called coenzyme Q, and plastoquinone (PQ) are electron carriers in oxidative phosphorylation and photosynthesis, respectively. The quinoid nucleus of ubiquinone is derived from the shikimate pathway; 4-hydroxybenzoate is directly formed from chorismate in bacteria, while it can be formed from either chorismate or tyrosine in yeast. The following biosynthesis of terpenoid moiety involves reactions of prenylation, decarboxylation, and three hydroxylations alternating with three methylations. The order of these reactions are somewhat different between bacteria and yeast. Phylloquinone (vitamin K1), menaquinone (vitamin K2), and tocopherol (vitamin E) are fat-soluble vitamins. Phylloquinone is a compound present in all photosynthetic plants serving as a cofactor for photosystem I-mediated electron transport. Menaquinone is an obligatory component of the electron-transfer pathway in bacteria.

## Ubiquinone biosynthesis, prokaryotes, chorismate (+ polyprenyl-PP) => ubiquinol (module M00117, partly present)
Step 1: Chorismate <=> 4-Hydroxybenzoate. 4-Hydroxybenzoate + Pyruvate <=> Chorismate (R01302, EC 4.1.3.40). Catalysed by chorismate lyase / 3-hydroxybenzoate synthase: J159_04231.
Step 2: 4-Hydroxybenzoate + all-trans-Polyprenyl diphosphate => 4-Hydroxy-3-polyprenylbenzoate. all-trans-Polyprenyl diphosphate + 4-Hydroxybenzoate <=> 4-Hydroxy-3-polyprenylbenzoate + Diphosphate (R05000, EC 2.5.1.39). Catalysed by 4-hydroxybenzoate polyprenyltransferase: J159_00509.
Step 3: 4-Hydroxy-3-polyprenylbenzoate => 2-Polyprenylphenol. Reaction R04985. No gene is listed for this step.
Step 4: 2-Polyprenylphenol => 2-Polyprenyl-6-hydroxyphenol. Reaction R08768. No gene is listed for this step.
Step 5: 2-Polyprenyl-6-hydroxyphenol => 2-Polyprenyl-6-methoxyphenol. 2-Polyprenyl-6-hydroxyphenol + S-Adenosyl-L-methionine <=> 2-Polyprenyl-6-methoxyphenol + S-Adenosyl-L-homocysteine (R08769, EC 2.1.1.222). Catalysed by 2-polyprenyl-6-hydroxyphenyl methylase / 3-demethylubiquinone-9 3-methyltransferase: J159_02537.
Step 6: 2-Polyprenyl-6-methoxyphenol => 2-Methoxy-6-all-trans-polyprenyl-1,4-benzoquinol. 2-Polyprenyl-6-methoxyphenol + Oxygen <=> 2-Methoxy-6-all-trans-polyprenyl-1,4-benzoquinol + H2O (R12658, EC 1.14.13.-). Catalysed by 2-octaprenyl-6-methoxyphenol hydroxylase: J159_00996.
Step 7: 2-Methoxy-6-all-trans-polyprenyl-1,4-benzoquinol => 5-Methoxy-2-methyl-3-(all-trans-polyprenyl)benzene-1,4-diol. S-Adenosyl-L-methionine + 2-Methoxy-6-all-trans-polyprenyl-1,4-benzoquinol <=> S-Adenosyl-L-homocysteine + 5-Methoxy-2-methyl-3-(all-trans-polyprenyl)benzene-1,4-diol (R09737, EC 2.1.1.201). Catalysed by demethylmenaquinone methyltransferase / 2-methoxy-6-polyprenyl-1,4-benzoquinol methylase: J159_00761.
Step 8: 5-Methoxy-2-methyl-3-(all-trans-polyprenyl)benzene-1,4-diol => 3-Demethylubiquinol. 5-Methoxy-2-methyl-3-(all-trans-polyprenyl)benzene-1,4-diol + Reduced acceptor + Oxygen <=> 3-Demethylubiquinol + Acceptor + H2O (R12067, EC 1.14.99.60). Catalysed by 3-demethoxyubiquinol 3-hydroxylase: J159_00997; 3-demethoxyubiquinol 3-hydroxylase: J159_00606.
Step 9: 3-Demethylubiquinol => Ubiquinol. S-Adenosyl-L-methionine + 3-Demethylubiquinol <=> S-Adenosyl-L-homocysteine + Ubiquinol (R12657, EC 2.1.1.64). Catalysed by 2-polyprenyl-6-hydroxyphenyl methylase / 3-demethylubiquinone-9 3-methyltransferase: J159_02537.

## Further reactions
1,4-Dihydroxy-2-naphthoyl-CoA => 1,4-Dihydroxy-2-naphthoate. 1,4-Dihydroxy-2-naphthoyl-CoA + H2O <=> 1,4-Dihydroxy-2-naphthoate + CoA (R07262, EC 3.1.2.28). Catalysed by 1,4-dihydroxy-2-naphthoyl-CoA hydrolase: J159_00310.
Demethylmenaquinol => Menaquinol. Demethylmenaquinol + S-Adenosyl-L-methionine <=> Menaquinol + S-Adenosyl-L-homocysteine (R09736, EC 2.1.1.163). Catalysed by demethylmenaquinone methyltransferase / 2-methoxy-6-polyprenyl-1,4-benzoquinol methylase: J159_00761.
Phylloquinone => Phylloquinol. Phylloquinone + NADH + H+ <=> Phylloquinol + NAD+ (R03816, EC 1.6.5.2). Catalysed by NAD(P)H dehydrogenase (quinone): J159_00201, J159_02382; NAD(P)H dehydrogenase (quinone): J159_01059, J159_03865; NAD(P)H dehydrogenase (quinone): J159_00455.
Links 2-Polyprenyl-3-methyl-6-methoxy-1,4-benzoquinone and 2-Polyprenyl-3-methyl-5-hydroxy-6-methoxy-1,4-benzoquinone. 2-Polyprenyl-3-methyl-6-methoxy-1,4-benzoquinone + Reduced acceptor + Oxygen <=> 2-Polyprenyl-3-methyl-5-hydroxy-6-methoxy-1,4-benzoquinone + Acceptor + H2O (R08775, EC 1.14.13.-). Catalysed by 3-demethoxyubiquinol 3-hydroxylase: J159_00997; 3-demethoxyubiquinol 3-hydroxylase: J159_00606.
Menaquinone => Menaquinol. Menaquinone + H+ + NADH <=> Menaquinol + NAD+ (R02964, EC 1.6.5.2). Catalysed by NAD(P)H dehydrogenase (quinone): J159_00201, J159_02382; NAD(P)H dehydrogenase (quinone): J159_01059, J159_03865; NAD(P)H dehydrogenase (quinone): J159_00455.
3-(4-Hydroxyphenyl)pyruvate => Homogentisate. 3-(4-Hydroxyphenyl)pyruvate + Oxygen <=> Homogentisate + CO2 (R02521, EC 1.13.11.27). Catalysed by 4-hydroxyphenylpyruvate dioxygenase: J159_00573.
2-Polyprenyl-6-methoxyphenol + Oxygen <=> 2-Polyprenyl-6-methoxy-1,4-benzoquinone + H2O (R08773, EC 1.14.13.-). Catalysed by 2-octaprenyl-6-methoxyphenol hydroxylase: J159_00996.
2-Polyprenyl-6-methoxy-1,4-benzoquinone + S-Adenosyl-L-methionine <=> 2-Polyprenyl-3-methyl-6-methoxy-1,4-benzoquinone + S-Adenosyl-L-homocysteine (R08774). Catalysed by demethylmenaquinone methyltransferase / 2-methoxy-6-polyprenyl-1,4-benzoquinol methylase: J159_00761.
